Fatty acid elongation in an organism or community that the file does not name
Subsystem of AAA044D11_SEED_model (celawson87/reverseEcology), a genome-scale metabolic model of an organism or community that the file does not name. It holds 18 reactions and 5 genes.
The model file names no subsystems; reactions are grouped by the subsystem or pathway that their identifiers have in BiGG, VMH, KEGG or MetaCyc, so a group may be only a fragment of its pathway.

reaction | equation | compartment | EC | gene rule | PMID
(S)-3-Hydroxytetradecanoyl-CoA hydro-lyase | (S)-3-Hydroxytetradecanoyl-CoA <-> H2O + (2E)-Tetradecenoyl-CoA | cytosol_0 | 4.2.1.74 | AAA044D11_CDS_333 or AAA044D11_CDS_355 | -
Lauroyl-CoA:acetyl-CoA C-acyltransferase | Lauroyl-CoA + Acetyl-CoA <-> CoA + 3-Oxotetradecanoyl-CoA | cytosol_0 | 2.3.1.16 | AAA044D11_CDS_418 or AAA044D11_CDS_334 | -
(S)-3-Hydroxytetradecanoyl-CoA:NAD+ oxidoreductase | NAD + (S)-3-Hydroxytetradecanoyl-CoA <-> H+ + NADH + 3-Oxotetradecanoyl-CoA | cytosol_0 | 1.1.1.35 | unknown gene and (AAA044D11_CDS_853 or AAA044D11_CDS_333) | -
(S)-Hydroxydecanoyl-CoA:NAD+ oxidoreductase | (S)-Hydroxydecanoyl-CoA + NAD <-> H+ + NADH + 3-Oxodecanoyl-CoA | cytosol_0 | 1.1.1.35 | unknown gene and (AAA044D11_CDS_853 or AAA044D11_CDS_333) | -
Octanoyl-CoA:acetyl-CoA C-acyltransferase | Octanoyl-CoA + Acetyl-CoA <-> 3-Oxodecanoyl-CoA + CoA | cytosol_0 | 2.3.1.16 | AAA044D11_CDS_418 or AAA044D11_CDS_334 | -
(S)-Hydroxydecanoyl-CoA hydro-lyase | (S)-Hydroxydecanoyl-CoA <-> H2O + (2E)-Decenoyl-CoA | cytosol_0 | 4.2.1.74 | AAA044D11_CDS_333 or AAA044D11_CDS_355 | -
(S)-3-Hydroxydodecanoyl-CoA hydro-lyase | (S)-3-Hydroxydodecanoyl-CoA <-> (2E)-Dodecenoyl-CoA + H2O | cytosol_0 | 4.2.1.74 | AAA044D11_CDS_333 or AAA044D11_CDS_355 | -
Hexanoyl-CoA:acetyl-CoA C-acyltransferase | Hexanoyl-CoA + Acetyl-CoA <-> 3-Oxooctanoyl-CoA + CoA | cytosol_0 | 2.3.1.16 | AAA044D11_CDS_418 or AAA044D11_CDS_334 | -
(S)-Hydroxyoctanoyl-CoA:NAD+ oxidoreductase | (S)-Hydroxyoctanoyl-CoA + NAD <-> H+ + NADH + 3-Oxooctanoyl-CoA | cytosol_0 | 1.1.1.35 | unknown gene and (AAA044D11_CDS_853 or AAA044D11_CDS_333) | -
(S)-3-Hydroxyhexadecanoyl-CoA:NAD+ oxidoreductase | NAD + (S)-3-Hydroxyhexadecanoyl-CoA <-> H+ + 3-Oxopalmitoyl-CoA + NADH | cytosol_0 | 1.1.1.35 | unknown gene and (AAA044D11_CDS_853 or AAA044D11_CDS_333) | -
myristoyl-CoA:acetylCoA C-myristoyltransferase | Myristoyl-CoA + Acetyl-CoA <-> 3-Oxopalmitoyl-CoA + CoA | cytosol_0 | 2.3.1.16 | AAA044D11_CDS_418 or AAA044D11_CDS_334 | -
(S)-3-Hydroxydodecanoyl-CoA:NAD+ oxidoreductase | (S)-3-Hydroxydodecanoyl-CoA + NAD <-> H+ + NADH + 3-Oxododecanoyl-CoA | cytosol_0 | 1.1.1.35 | unknown gene and (AAA044D11_CDS_853 or AAA044D11_CDS_333) | -
Decanoyl-CoA:acetyl-CoA C-acyltransferase | Decanoyl-CoA + Acetyl-CoA <-> 3-Oxododecanoyl-CoA + CoA | cytosol_0 | 2.3.1.16 | AAA044D11_CDS_418 or AAA044D11_CDS_334 | -
(S)-Hydroxyhexanoyl-CoA hydro-lyase | (S)-Hydroxyhexanoyl-CoA <-> H2O + (2E)-Hexenoyl-CoA | cytosol_0 | 4.2.1.74 | AAA044D11_CDS_333 or AAA044D11_CDS_355 | -
Acetyl-CoA:acetyl-CoA C-acetyltransferase | Butyryl-CoA + Acetyl-CoA <-> CoA + 3-Oxohexanoyl-CoA | cytosol_0 | 2.3.1.16 | (AAA044D11_CDS_418 or AAA044D11_CDS_334) or AAA044D11_CDS_418 | -
(S)-Hydroxyhexanoyl-CoA:NAD+ oxidoreductase | NAD + (S)-Hydroxyhexanoyl-CoA <-> H+ + NADH + 3-Oxohexanoyl-CoA | cytosol_0 | 1.1.1.35 | unknown gene and (AAA044D11_CDS_853 or AAA044D11_CDS_333) | -
(S)-3-Hydroxyhexadecanoyl-CoA hydro-lyase | (S)-3-Hydroxyhexadecanoyl-CoA <-> (2E)-Hexadecenoyl-CoA + H2O | cytosol_0 | 4.2.1.74 | AAA044D11_CDS_333 or AAA044D11_CDS_355 | -
(S)-Hydroxyoctanoyl-CoA hydro-lyase | (S)-Hydroxyoctanoyl-CoA <-> H2O + (2E)-Octenoyl-CoA | cytosol_0 | 4.2.1.74 | AAA044D11_CDS_333 or AAA044D11_CDS_355 | -

Genes: AAA044D11_CDS_333, AAA044D11_CDS_355, AAA044D11_CDS_418, AAA044D11_CDS_334, AAA044D11_CDS_853